TCA cycle V (2-oxoglutarate synthase) in Enterobacter hormaechei
Subsystem of Enterobacter-Hormaechei (paromita98/RECONSTRUCTION-OF-GENOME-SCALE-METABOLIC-MODEL), a genome-scale metabolic model of Enterobacter hormaechei. It holds 26 reactions and 14 genes.

1. (S)-malate:NAD+ oxidoreductase, EC 1.1.1.37
   NAD + L-Malate <-> H+ + NADH + Oxaloacetate  (cytosol)
   Genes: NZ_CP035385_1_4297730_4296855
   KEGG R00342; MetaNetX MNXR101439

2. acetyl-CoA:oxaloacetate C-acetyltransferase (thioester-hydrolysing), EC 2.3.3.3, 2.3.3.16, 2.3.3.1, 4.1.3.7
   H2O + Acetyl-CoA + Oxaloacetate -> H+ + CoA + Citrate  (cytosol)
   KEGG R00351; MetaNetX MNXR96920

3. citrate hydroxymutase, EC 4.2.1.3, 4.2.1.4
   Citrate <-> Isocitrate  (cytosol)
   Genes: NZ_CP035385_1_2612231_2609562 or NZ_CP035385_1_760058_762652
   KEGG R01324; MetaNetX MNXR95384

4. Isocitrate:NADP+ oxidoreductase (decarboxylating), EC 1.1.1.42
   NADP + Isocitrate -> CO2 + 2-Oxoglutarate + NADPH  (cytosol)
   Genes: NZ_CP035385_1_1803129_1804367
   KEGG R00267; MetaNetX MNXR100781

5. 2-oxoglutarate synthase, EC 1.2.7.3, 1.2.7.9
   H+ + CO2 + Succinyl-CoA + 2 Reducedferredoxin <-> 2-Oxoglutarate + CoA + 2 Oxidizedferredoxin  (cytosol)

6. Isocitrate:NADP+ oxidoreductase (decarboxylating), EC 1.1.1.42
   NADP + Isocitrate <-> H+ + NADPH + Oxalosuccinate  (cytosol)
   Genes: NZ_CP035385_1_1803129_1804367
   KEGG R01899; MetaNetX MNXR105340

7. oxalosuccinate carboxy-lyase (2-oxoglutarate-forming), EC 1.1.1.42
   H+ + Oxalosuccinate -> CO2 + 2-Oxoglutarate  (cytosol)
   Genes: NZ_CP035385_1_1803129_1804367
   KEGG R00268; MetaNetX MNXR105305

8. Isocitrate:NADP+ oxidoreductase, EC 1.1.1.42
   NADP + D-threo-Isocitric acid <-> H+ + NADPH + Oxalosuccinate  (cytosol)
   Genes: NZ_CP035385_1_1803129_1804367

9. Isocitrate:NADP+ oxidoreductase, EC 1.1.1.42
   NADP + D-erythro-Isocitric acid <-> H+ + NADPH + Oxalosuccinate  (cytosol)
   Genes: NZ_CP035385_1_1803129_1804367

10. isocitrate hydro-lyase (cis-aconitate-forming), EC 4.2.1.3, 4.2.1.4
   Isocitrate <-> H2O + cis-Aconitate  (cytosol)
   Genes: NZ_CP035385_1_2612231_2609562 or NZ_CP035385_1_760058_762652
   KEGG R01900; MetaNetX MNXR95387

11. citrate hydro-lyase (cis-aconitate-forming), EC 4.2.1.3, 4.2.1.4
   Citrate <-> H2O + cis-Aconitate  (cytosol)
   Genes: NZ_CP035385_1_2612231_2609562 or NZ_CP035385_1_760058_762652
   KEGG R01325; MetaNetX MNXR95386

12. isocitrate hydro-lyase (cis-aconitate-forming), EC 4.2.1.3, 4.2.1.4
   D-threo-Isocitric acid <-> H2O + cis-Aconitate  (cytosol)
   Genes: NZ_CP035385_1_2612231_2609562 or NZ_CP035385_1_760058_762652

13. isocitrate hydro-lyase (cis-aconitate-forming), EC 4.2.1.3, 4.2.1.4
   D-erythro-Isocitric acid <-> H2O + cis-Aconitate  (cytosol)
   Genes: NZ_CP035385_1_2612231_2609562 or NZ_CP035385_1_760058_762652

14. citrate hydroxymutase, EC 4.2.1.3, 4.2.1.4
   Citrate <-> D-threo-Isocitric acid  (cytosol)
   Genes: NZ_CP035385_1_2612231_2609562 or NZ_CP035385_1_760058_762652

15. Isocitrate:NADP+ oxidoreductase (decarboxylating), EC 1.1.1.42
   NADP + D-threo-Isocitric acid -> CO2 + 2-Oxoglutarate + NADPH  (cytosol)
   Genes: NZ_CP035385_1_1803129_1804367

16. citrate hydroxymutase, EC 4.2.1.3, 4.2.1.4
   Citrate <-> D-erythro-Isocitric acid  (cytosol)
   Genes: NZ_CP035385_1_2612231_2609562 or NZ_CP035385_1_760058_762652

17. Isocitrate:NADP+ oxidoreductase (decarboxylating), EC 1.1.1.42
   NADP + D-erythro-Isocitric acid -> CO2 + 2-Oxoglutarate + NADPH  (cytosol)
   Genes: NZ_CP035385_1_1803129_1804367

18. (S)-malate hydro-lyase (fumarate-forming), EC 4.2.1.2
   L-Malate <-> H2O + Fumarate  (cytosol)
   Genes: NZ_CP035385_1_2106997_2108640 or NZ_CP035385_1_2108826_2110217 or NZ_CP035385_1_3006524_3008161 or NZ_CP035385_1_397660_396227
   KEGG R01082; MetaNetX MNXR99705

19. fumarate reductase, EC 1.3.5.1
   Fumarate + Menaquinol 8 -> Succinate + Menaquinone 8  (cytosol)
   Genes: (NZ_CP035385_1_1320998_1322761 or NZ_CP035385_1_1322780_1323493 or NZ_CP035385_1_413145_411496) and NZ_CP035385_1_410719_410327

20. Succinate:CoA ligase (ADP-forming), EC 6.2.1.5
   ATP + CoA + Succinate <-> Phosphate + ADP + Succinyl-CoA  (cytosol)
   Genes: NZ_CP035385_1_1327880_1329043 and NZ_CP035385_1_1329046_1329912
   KEGG R00405; MetaNetX MNXR104635

21. fumarate reductase complex (i.e. FRD, involved in anaerobic respiration, repressed in aerobic respiration), EC 1.3.5.1
   Succinate + Ubiquinone-8 -> Fumarate + Ubiquinol-8  (cytosol)
   Genes: (NZ_CP035385_1_1320998_1322761 or NZ_CP035385_1_1322780_1323493 or NZ_CP035385_1_413145_411496) and NZ_CP035385_1_410719_410327

22. fumarate reductase, EC 1.3.5.1
   Fumarate + 2-Demethylmenaquinol 8 -> Succinate + 2-Demethylmenaquinone 8  (cytosol)
   Genes: (NZ_CP035385_1_1320998_1322761 or NZ_CP035385_1_1322780_1323493 or NZ_CP035385_1_413145_411496) and NZ_CP035385_1_410719_410327

23. Succinic dehydrogenase, EC 1.3.5.1
   Succinate + Ubiquinone-6 -> Fumarate + Ubiquinol-6  (cytosol)
   Genes: (NZ_CP035385_1_1320998_1322761 or NZ_CP035385_1_1322780_1323493 or NZ_CP035385_1_413145_411496) and NZ_CP035385_1_410719_410327

24. succinate dehydrogenase (menaquinol 7:0 proton), EC 1.3.5.1
   Fumarate [cytosol] + mql7 [extracellular space] <-> Succinate [cytosol] + Menaquinone 7 [extracellular space]
   Genes: (NZ_CP035385_1_1320998_1322761 or NZ_CP035385_1_1322780_1323493 or NZ_CP035385_1_413145_411496) and NZ_CP035385_1_410719_410327

25. succinate dehydrogenase (methylmenaquinol 7: 0proton), EC 1.3.5.1
   Fumarate [cytosol] + methymenaquinol 7 [extracellular space] -> Succinate [cytosol] + methylmenaquinone 7 [extracellular space]
   Genes: (NZ_CP035385_1_1320998_1322761 or NZ_CP035385_1_1322780_1323493 or NZ_CP035385_1_413145_411496) and NZ_CP035385_1_410719_410327

26. Itaconate:CoA ligase (ADP-forming), EC 6.2.1.5
   H+ + ATP + CoA + Itaconate <-> Phosphate + ADP + Itaconyl-CoA  (cytosol)
   Genes: NZ_CP035385_1_1327880_1329043 and NZ_CP035385_1_1329046_1329912
   KEGG R02404; MetaNetX MNXR100884

Genes: NZ_CP035385_1_1803129_1804367, NZ_CP035385_1_4297730_4296855, NZ_CP035385_1_1327880_1329043, NZ_CP035385_1_1329046_1329912, NZ_CP035385_1_2106997_2108640, NZ_CP035385_1_2108826_2110217, NZ_CP035385_1_3006524_3008161, NZ_CP035385_1_397660_396227, NZ_CP035385_1_2612231_2609562, NZ_CP035385_1_760058_762652, NZ_CP035385_1_1320998_1322761, NZ_CP035385_1_1322780_1323493, NZ_CP035385_1_413145_411496, NZ_CP035385_1_410719_410327